Arginine and proline metabolism in Burkholderia cenocepacia H111
Subsystem of AGORA2 Burkholderia cenocepacia H111, a genome-scale metabolic model of Burkholderia cenocepacia H111, version 2.01. It holds 52 reactions and 113 genes.

reaction | equation | compartment | EC | gene rule | PMID
4HPROI: trans-4-Hydroxy-L-proline 2-epimerase | trans-4-hydroxy-L-proline <-> cis-4-Hydroxy-D-proline | cytosol | 5.1.1.8 | I35_RS22045 or (WP_006498270.1 or WP_006496615.1 or I35_RS32645) | -
4HPROOX: cis-4-Hydroxy-D-proline:oxygen oxidoreductase (deaminating) | cis-4-Hydroxy-D-proline + O2 -> 1-Pyrroline-4-hydroxy-2-carboxylate + Hydrogen peroxide + proton | cytosol | 1.4.3.3 | I35_RS22050 or WP_006495056.1 or WP_006498167.1 | -
1P4H2CBXLAH: 1-Pyrroline-4-hydroxy-2-carboxylate aminohydrolase (decyclizing) | 1-Pyrroline-4-hydroxy-2-carboxylate + Water + proton <-> 2,5-Dioxopentanoate + Ammonium | cytosol | 3.5.4.22 | I35_RS22035 or (WP_043205871.1 or I35_RS04110) | -
5DOAN: 5-deoxyadenosine nuclosidase | 5-Deoxyadenosine + Water -> 5-deoxyribose + Adenine | cytosol | - | - | -
ACOCT: N-acetylornithine carbamoyltransferase | N(2)-acetyl-L-ornithine + Carbamoyl phosphate -> N-Acetyl-L-citrulline + hydrogenphosphate | cytosol | 2.1.3.9 | tkt or I35_RS02530 | -
ACONMT: Trans-aconitate methyltransferase | trans-Aconitate + S-Adenosyl-L-methionine -> E-3-carboxy-2-pentenedioate 6-methyl ester + S-Adenosyl-L-homocysteine | cytosol | 2.1.1.144 | I35_RS18125 or tam | -
MBPAOMT: S-Adenosyl-L-methionine:[myelin-basic-protein]-arginine N-omega methyltransferase | S-Adenosyl-L-methionine + [Myeline basic protein] L-arginine <-> S-Adenosyl-L-homocysteine + proton + [Myeline basic protein] N(omega)-methyl-L-arginine | cytosol | - | metH | -
ACOTA: acetylornithine transaminase | N(2)-acetyl-L-ornithine + 2-Oxoglutarate <-> 2-acetamido-5-oxopentanoate + L-glutamate | cytosol | 2.6.1.11 | 1055524.3.2986_7.peg or 1055524.3.4914_7.peg | -
GLU5K: glutamate 5-kinase | ATP + L-glutamate -> ADP + L-Glutamate 5-phosphate | cytosol | 2.7.2.11 | 1055524.3.3895.peg | -
G5SDr: Glutamate-5-semialdehyde dehydrogenase, reversible | L-Glutamate 5-phosphate + proton + Nicotinamide adenine dinucleotide phosphate - reduced <-> L-Glutamate 5-semialdehyde + Nicotinamide adenine dinucleotide phosphate + hydrogenphosphate | cytosol | 1.2.1.41 | 1055524.3.3821.peg | -
ORNOAAT: L-Ornithine:2-oxo-acid aminotransferase | 2-Oxocarboxylate + Ornithine <-> L-Glutamate 5-semialdehyde + proton + L-2-Amino acid | cytosol | - | dapC | -
ORNAT: L-ornithine:2-oxoglutarate aminotransferase | 2-Oxoglutarate + Ornithine <-> 3,4-Dihydro-2H-Pyrrole-2-carboxylate + L-glutamate + Water + proton | cytosol | - | dapC | -
ORNTAC: ornithine transacetylase | N(2)-acetyl-L-ornithine + L-glutamate <-> N-acetyl-L-glutamate(2-) + Ornithine | cytosol | 2.3.1.35 | 1055524.3.2109_17.peg or 1055524.3.6261_17.peg | -
ACGK: acetylglutamate kinase | N-acetyl-L-glutamate(2-) + ATP -> N-acetyl-L-gamma-glutamyl phosphate(3-) + ADP | cytosol | 2.7.2.8 | 1055524.3.3909_19_1.peg | -
ARGAMDTR: L-Arginine:glycine amidinotransferase | 4-Aminobutanoate + L-arginine <-> 4-Guanidinobutanoate + Ornithine | cytosol | - | I35_RS11820 or tal | -
4GBTAH: 4-Guanidinobutanoate amidinohydrolase | 4-Guanidinobutanoate + Water <-> 4-Aminobutanoate + Urea | cytosol | - | I35_RS29715 or WP_006494315.1 or WP_006494314.1 or WP_006494908.1 or I35_RS29720 or I35_RS22995 | -
UCO2Li: Urea:carbon-dioxide ligase (ADP-forming), irreversible | ATP + Bicarbonate + Urea -> ADP + Allophanate + proton + hydrogenphosphate | cytosol | - | WL90_RS19125 or I35_RS31445 or WP_006485567.1 or WP_006498063.1 | -
ALPHNH: allophanate hydrolase | Allophanate + Water + 3 proton -> 2 Carbon dioxide + 2 Ammonium | cytosol | 3.5.1.54 | (WL90_RS15335 or I35_RS31450 or WP_006483176.1 or WP_006495515.1 or WL90_RS15340) or ((I35_RS15560 or I35_RS15040) and (I35_RS15555 or I35_RS15035)) | -
UREA: urease | Water + 2 proton + Urea -> Carbon dioxide + 2 Ammonium | cytosol | 3.5.1.5 | (I35_RS03855 and I35_RS03850 and I35_RS03860) or ((I35_RS03835 or WP_006476704.1) and (WP_006496635.1 or I35_RS03845) and (WP_006496634.1 or I35_RS03865) and (I35_RS03840 or WP_043205475.1)) | -
CEORNOR: N5-(L-1-carboxyethyl)-L-ornithine:NADP+ oxidoreductase | Water + N5-(L-1-Carboxyethyl)-L-ornithine + Nicotinamide adenine dinucleotide phosphate <-> proton + Nicotinamide adenine dinucleotide phosphate - reduced + Ornithine + Pyruvate | cytosol | - | WL90_RS24350 | -
ORNCD: ornithine cyclodeaminase | Ornithine -> Ammonium + L-proline | cytosol | 4.3.1.12 | 1055524.3.1063.peg or 1055524.3.2221.peg or 1055524.3.2233.peg or 1055524.3.3757.peg or 1055524.3.5596.peg | -
P5CRyr: L-ProlineNADP+ 5-oxidoreductase | Nicotinamide adenine dinucleotide phosphate + L-proline <-> 1-Pyrroline-5-carboxylate + 2 proton + Nicotinamide adenine dinucleotide phosphate - reduced | cytosol | 1.5.1.2 | I35_RS02990 or WP_006497505.1 | -
PRO1x: L-ProlineNAD+ 5-Oxidoreductase | Nicotinamide adenine dinucleotide + L-proline -> 1-Pyrroline-5-carboxylate + 2 proton + Nicotinamide adenine dinucleotide - reduced | cytosol | 1.5.1.2, 1.5.99.8 | I35_RS02990 or WP_006497505.1 | -
PROD2: Proline Dehydrogenase | Flavin adenine dinucleotide oxidized + L-proline -> 1-Pyrroline-5-carboxylate + Flavin adenine dinucleotide reduced + proton | cytosol | 1.5.-.-, 1.5.99.8 | I35_RS00215 | -
PROLR: proline racemase | L-proline <-> D-proline | cytosol | 5.1.1.4 | I35_RS22045 | -
ORNTA: ornithine transaminase | 2-Oxoglutarate + Ornithine -> L-Glutamate 5-semialdehyde + L-glutamate | cytosol | 2.6.1.13 | dapC | -
DDPGA: 2-dehydro-3-deoxy-phosphogluconate aldolase | 4-hydroxy-2-oxoglutarate(2-) <-> glyoxylate + Pyruvate | cytosol | 4.1.2.14 | (I35_RS02645 and I35_RS02645) or I35_RS02645 | -
PTRCAT: putrescine:pyruvate aminotransferase | Putrescine + Pyruvate <-> 4-Aminobutanal + L-alanine | cytosol | - | WP_006496135.1 | -
ADMDC: Adenosylmethionine Decarboxylase | S-Adenosyl-L-methionine + proton -> S-Adenosylmethioninamine + Carbon dioxide | cytosol | 4.1.1.50 | I35_RS26030 | -
AMID: amidase | 4-Guanidinobutanamide + Water -> 4-Guanidinobutanoate + Ammonium | cytosol | 3.5.1.4 | I35_RS06340 or I35_RS22290 | -
AMID2: amidase | Water + 2-Phenylacetamide -> Ammonium + phenylacetate | cytosol | 3.5.1.4 | I35_RS22290 or I35_RS06340 | -
AMID4: amidase | Acetamide + Water -> Acetate + Ammonium | cytosol | 3.5.1.4 | I35_RS22290 or I35_RS06340 | -
AMID5: amidase | Acrylamide + Water -> acrylate + Ammonium | cytosol | 3.5.1.4 | I35_RS22290 or I35_RS06340 | -
ARGDC: arginine decarboxylase | L-arginine + proton -> agmatinium(2+) + Carbon dioxide | cytosol | 4.1.1.19 | WP_006495918.1 or I35_RS21270 or I35_RS12525 | -
AGMT: agmatinase | agmatinium(2+) + Water -> Putrescine + Urea | cytosol | 3.5.3.11 | I35_RS05610 or speB or speB or WP_006496953.1 or speB or I35_RS24870 or I35_RS30675 | -
PSCNABT: Spermidine:putrescine 4-aminobutyltransferase | Putrescine + Spermidine <-> trimethylenediaminium + Homospermidine | cytosol | - | WP_006496081.1 | -
ARGR: Arginine racemase | L-arginine <-> D-arginine | cytosol | - | I35_RS09480 or I35_RS14745 | -
AST: Arginine succinyltransferase | L-arginine + Succinyl-CoA -> Coenzyme A + proton + N2-Succinyl-L-arginine | cytosol | 2.3.1.109 | WP_006497697.1 or I35_RS05280 | -
SADH: Succinylarginine dihydrolase | 2 Water + 2 proton + N2-Succinyl-L-arginine -> Carbon dioxide + 2 Ammonium + N2-Succinyl-L-ornithine | cytosol | 2.6.1.69 | astB or I35_RS05290 | -
SOTA: Succinylornithine transaminase | 2-Oxoglutarate + N2-Succinyl-L-ornithine -> L-glutamate + N2-Succinyl-L-glutamate 5-semialdehyde | cytosol | 2.6.1.81 | I35_RS05270 | -
SGSAD: Succinylglutamic semialdehyde dehydrogenase | Water + Nicotinamide adenine dinucleotide + N2-Succinyl-L-glutamate 5-semialdehyde -> 2 proton + Nicotinamide adenine dinucleotide - reduced + N2-Succinyl-L-glutamate | cytosol | 1.2.1.71 | I35_RS05285 | -
SGDS: Succinylglutamate desuccinylase | Water + N2-Succinyl-L-glutamate -> L-glutamate + Succinate | cytosol | 3.5.1.96 | (WL90_RS33790 or I35_RS05295 or WP_006497694.1) or (WL90_RS33790 or I35_RS05295 or WP_006497694.1) | -
CRTNIH: Creatinine iminohydrolase | creatinine + Water + proton <-> N-Methylhydantoin + Ammonium | cytosol | - | ribA or I35_RS04095 or I35_RS23325 or I35_RS25170 | -
EHGLAT: L-Erythro-4-Hydroxyglutamate:2-Oxoglutarate Aminotransferase | 2-Oxoglutarate + erythro-4-hydroxy-L-glutamate(1-) -> 4-hydroxy-2-oxoglutarate(2-) + L-glutamate | cytosol | 2.6.1.1 | WP_043205901.1 or I35_RS28175 or I35_RS11245 or I35_RS00255 or I35_RS11160 or WP_006495351.1 or I35_RS33385 or I35_RS24575 or I35_RS33190 or WL90_RS11675 or I35_RS21630 or I35_RS22610 or I35_RS18680 | -
GGGABADr: gamma-glutamyl-gamma aminobutyric acid dehydrogenase | gamma-glutamyl-gamma-butyraldehyde + Water + Nicotinamide adenine dinucleotide phosphate <-> gamma-glutamyl-gamma aminobutyric acid + 2 proton + Nicotinamide adenine dinucleotide phosphate - reduced | cytosol | 1.2.1.- | I35_RS15320 or (I35_RS21020 or asd) | -
GGGABARr: Gamma-glutamyl-gamma aminobutyric acid dehydrogenase, NAD | gamma-glutamyl-gamma-butyraldehyde + Water + Nicotinamide adenine dinucleotide <-> gamma-glutamyl-gamma aminobutyric acid + 2 proton + Nicotinamide adenine dinucleotide - reduced | cytosol | 1.2.1.- | I35_RS15320 or (I35_RS21020 or asd) | -
GSPMDA: Glutathionylspermidine amidase | Glutathionylspermidine + Water -> Reduced glutathione + Spermidine | cytosol | 3.5.1.78 | I35_RS14035 | -
SPMDAT1: Spermidine acetyltransferase | Acetyl-CoA + Spermidine -> N(1)-acetylspermidinium(2+) + Coenzyme A + proton | cytosol | 2.3.1.57 | I35_RS16160 | -
SPMDAT2: Spermidine acetyltransferase (N8) | Acetyl-CoA + Spermidine -> Coenzyme A + proton + N(8)-acetylspermidinium(2+) | cytosol | 2.3.1.57, 2.6.1.29 | I35_RS16160 | -
MTAN: methylthioadenosine nucleosidase | 5-Methylthioadenosine + Water -> 5-Methylthio-D-ribose + Adenine | cytosol | 3.2.2.16 | I35_RS06700 and I35_RS06700 | -
PROD3: Proline dehydrogenase (trans-4-Hydroxy-L-proline) | trans-4-hydroxy-L-proline + Flavin adenine dinucleotide oxidized <-> L-1-Pyrroline-3-hydroxy-5-carboxylate + Flavin adenine dinucleotide reduced + proton | cytosol | 1.5.99.8 | I35_RS00215 | -
THPHL: trans-L-3-Hydroxyproline hydro-lyase | trans-L-3-Hydroxyproline <-> 1-pyrroline-2-carboxylate + Water | cytosol | - | WP_006494786.1 | -

Genes: I35_RS22035, WP_043205871.1, I35_RS04110, I35_RS29715, WP_006494315.1, WP_006494314.1, WP_006494908.1, I35_RS29720, I35_RS22995, I35_RS22045, WP_006498270.1, WP_006496615.1, I35_RS32645, I35_RS22050, WP_006495056.1, WP_006498167.1, 1055524.3.3909_19_1.peg, tkt, I35_RS02530, I35_RS18125, tam, 1055524.3.2986_7.peg, 1055524.3.4914_7.peg, I35_RS26030, I35_RS05610, speB, WP_006496953.1, I35_RS24870, I35_RS30675, WL90_RS15335, I35_RS31450, WP_006483176.1, WP_006495515.1, WL90_RS15340, I35_RS15560, I35_RS15040, I35_RS15555, I35_RS15035, I35_RS06340, I35_RS22290, I35_RS11820, tal, WP_006495918.1, I35_RS21270, I35_RS12525, I35_RS09480, I35_RS14745, WP_006497697.1, I35_RS05280, WL90_RS24350, ribA, I35_RS04095, I35_RS23325, I35_RS25170, I35_RS02645, WP_043205901.1, I35_RS28175, I35_RS11245, I35_RS00255, I35_RS11160, WP_006495351.1, I35_RS33385, I35_RS24575, I35_RS33190, WL90_RS11675, I35_RS21630, I35_RS22610, I35_RS18680, 1055524.3.3821.peg, I35_RS15320, I35_RS21020, asd, 1055524.3.3895.peg, I35_RS14035, metH, I35_RS06700, dapC, 1055524.3.1063.peg, 1055524.3.2221.peg, 1055524.3.2233.peg, 1055524.3.3757.peg, 1055524.3.5596.peg, 1055524.3.2109_17.peg, 1055524.3.6261_17.peg, I35_RS02990, WP_006497505.1, I35_RS00215, WP_006496081.1, WP_006496135.1, astB, I35_RS05290, WL90_RS33790, I35_RS05295, WP_006497694.1, I35_RS05285, I35_RS05270, I35_RS16160, WP_006494786.1, WL90_RS19125, I35_RS31445, WP_006485567.1, WP_006498063.1, I35_RS03855, I35_RS03850, I35_RS03860, I35_RS03835, WP_006476704.1, WP_006496635.1, I35_RS03845, WP_006496634.1, I35_RS03865, I35_RS03840, WP_043205475.1